Biosynthesis of secondary metabolites - Dolichospermum flos-aquae (part 2 of 3)
KEGG pathway dfs01110
Organism: Dolichospermum flos-aquae (Prokaryotes > Bacteria > Cyanobacteriota > Dolichospermum)
Derived from the reference map by orthology, which does not show that the pathway is active here.

[Histidine biosynthesis, PRPP => histidine (module M00026, partly present)]
(5) N-(5'-Phospho-D-1'-ribulosylformimino)-5-amino-1-(5''-phospho-D-ribosyl)-4-imidazolecarboxamide <=> D-erythro-1-(Imidazol-4-yl)glycerol 3-phosphate. N-(5'-Phospho-D-1'-ribulosylformimino)-5-amino-1-(5''-phospho-D-ribosyl)-4-imidazolecarboxamide + L-Glutamine <=> D-erythro-1-(Imidazol-4-yl)glycerol 3-phosphate + 1-(5'-Phosphoribosyl)-5-amino-4-imidazolecarboxamide + L-Glutamate (R04558, EC 4.3.2.10). Catalysed by imidazole glycerol-phosphate synthase subunit HisF: hisF (HGD76_20175); imidazole glycerol-phosphate synthase subunit HisH: hisH (HGD76_05535).
(6) D-erythro-1-(Imidazol-4-yl)glycerol 3-phosphate <=> 3-(Imidazol-4-yl)-2-oxopropyl phosphate. D-erythro-1-(Imidazol-4-yl)glycerol 3-phosphate <=> 3-(Imidazol-4-yl)-2-oxopropyl phosphate + H2O (R03457, EC 4.2.1.19). Catalysed by imidazoleglycerol-phosphate dehydratase: hisB (HGD76_07800).
(7) 3-(Imidazol-4-yl)-2-oxopropyl phosphate <=> L-Histidinol phosphate. L-Histidinol phosphate + 2-Oxoglutarate <=> 3-(Imidazol-4-yl)-2-oxopropyl phosphate + L-Glutamate (R03243, EC 2.6.1.9). Catalysed by histidinol-phosphate aminotransferase: HGD76_00645.
(8) L-Histidinol phosphate <=> L-Histidinol. Reaction R03013. No gene is listed for this step.
(9) L-Histidinol <=> L-Histidinal. L-Histidinol + NAD+ <=> L-Histidinal + NADH + H+ (R03012, EC 1.1.1.23). Catalysed by histidinol dehydrogenase: hisD (HGD76_03370).
(10) L-Histidinal <=> L-Histidine. L-Histidinal + H2O + NAD+ <=> L-Histidine + NADH + H+ (R01163, EC 1.1.1.23). Catalysed by histidinol dehydrogenase: hisD.

[Riboflavin biosynthesis, plants and bacteria, GTP => riboflavin/FMN/FAD (module M00125, partly present)]
(1) GTP <=> 2,5-Diamino-6-(5-phospho-D-ribosylamino)pyrimidin-4(3H)-one. GTP + 4 H2O <=> Formate + 2,5-Diamino-6-(5-phospho-D-ribosylamino)pyrimidin-4(3H)-one + 2 Orthophosphate (R00425, EC 3.5.4.25). Catalysed by 3,4-dihydroxy 2-butanone 4-phosphate synthase / GTP cyclohydrolase II: ribA (HGD76_16245).
(2) 2,5-Diamino-6-(5-phospho-D-ribosylamino)pyrimidin-4(3H)-one <=> 5-Amino-6-(5'-phosphoribosylamino)uracil. 2,5-Diamino-6-(5-phospho-D-ribosylamino)pyrimidin-4(3H)-one + H2O <=> 5-Amino-6-(5'-phosphoribosylamino)uracil + Ammonia (R03459, EC 3.5.4.26). Catalysed by diaminohydroxyphosphoribosylaminopyrimidine deaminase / 5-amino-6-(5-phosphoribosylamino)uracil reductase: ribD (HGD76_20740).
(3) 5-Amino-6-(5'-phosphoribosylamino)uracil <=> 5-Amino-6-(5'-phospho-D-ribitylamino)uracil. 5-Amino-6-(5'-phospho-D-ribitylamino)uracil + NADP+ <=> 5-Amino-6-(5'-phosphoribosylamino)uracil + NADPH + H+ (R03458, EC 1.1.1.193). Catalysed by diaminohydroxyphosphoribosylaminopyrimidine deaminase / 5-amino-6-(5-phosphoribosylamino)uracil reductase: ribD.
(4) 5-Amino-6-(5'-phospho-D-ribitylamino)uracil <=> 5-Amino-6-(1-D-ribitylamino)uracil. Reaction R07280. No gene is listed for this step.
(5) New starting compound: D-Ribulose 5-phosphate <=> L-3,4-Dihydroxybutan-2-one 4-phosphate. D-Ribulose 5-phosphate <=> L-3,4-Dihydroxybutan-2-one 4-phosphate + Formate (R07281, EC 4.1.99.12). Catalysed by 3,4-dihydroxy 2-butanone 4-phosphate synthase / GTP cyclohydrolase II: ribA.
(6) 5-Amino-6-(1-D-ribitylamino)uracil + L-3,4-Dihydroxybutan-2-one 4-phosphate <=> 6,7-Dimethyl-8-(D-ribityl)lumazine. 5-Amino-6-(1-D-ribitylamino)uracil + L-3,4-Dihydroxybutan-2-one 4-phosphate <=> 6,7-Dimethyl-8-(D-ribityl)lumazine + 2 H2O + Orthophosphate (R04457, EC 2.5.1.78). Catalysed by 6,7-dimethyl-8-ribityllumazine synthase: HGD76_06720.
(7) 6,7-Dimethyl-8-(D-ribityl)lumazine <=> Riboflavin. 2 6,7-Dimethyl-8-(D-ribityl)lumazine <=> Riboflavin + 5-Amino-6-(1-D-ribitylamino)uracil (R00066, EC 2.5.1.9). Catalysed by riboflavin synthase: HGD76_17335.
(8) Riboflavin <=> FMN. ATP + Riboflavin <=> ADP + FMN (R00549, EC 2.7.1.26). Catalysed by riboflavin kinase / FMN adenylyltransferase: HGD76_15250.
(9) FMN <=> FAD. ATP + FMN <=> Diphosphate + FAD (R00161, EC 2.7.7.2). Catalysed by riboflavin kinase / FMN adenylyltransferase: HGD76_15250.

[Photorespiration (module M00532, partly present)]
(1) D-Ribulose 1,5-bisphosphate <=> 2-Phosphoglycolate + 3-Phospho-D-glycerate. D-Ribulose 1,5-bisphosphate + Oxygen <=> 3-Phospho-D-glycerate + 2-Phosphoglycolate (R03140, EC 4.1.1.39). Catalysed by ribulose-bisphosphate carboxylase large chain: HGD76_00310; ribulose-bisphosphate carboxylase small chain: HGD76_00300.
(2) 2-Phosphoglycolate <=> Glycolate. 2-Phosphoglycolate + H2O <=> Glycolate + Orthophosphate (R01334, EC 3.1.3.18). Catalysed by phosphoglycolate phosphatase: HGD76_16675, HGD76_18590.
(3) Glycolate + Oxygen <=> Glyoxylate + Hydrogen peroxide (R00475, EC 1.1.3.15). Catalysed by glycolate dehydrogenase FAD-linked subunit: glcD (HGD76_01305); glycolate dehydrogenase FAD-binding subunit: HGD76_20785; glycolate dehydrogenase iron-sulfur subunit: HGD76_20790.
(4) Hydrogen peroxide <=> Oxygen. Reaction R00009. No gene is listed for this step.
(5) From the product of step 3: Glyoxylate + L-Glutamate <=> 2-Oxoglutarate + Glycine. Glycine + 2-Oxoglutarate <=> Glyoxylate + L-Glutamate (R00372, EC 2.6.1.44). Catalysed by alanine-glyoxylate transaminase / serine-glyoxylate transaminase / serine-pyruvate transaminase: HGD76_19005.
- Alternative to step 5: Glyoxylate => Glycine. L-Alanine + Glyoxylate <=> Pyruvate + Glycine (R00369, EC 2.6.1.44). Catalysed by alanine-glyoxylate transaminase / serine-glyoxylate transaminase / serine-pyruvate transaminase: HGD76_19005.
(6) Glycine <=> L-Serine. 5,10-Methylenetetrahydrofolate + Glycine + H2O <=> Tetrahydrofolate + L-Serine (R00945, EC 2.1.2.1). Catalysed by glycine hydroxymethyltransferase: HGD76_11100.
(7) L-Serine + Glyoxylate <=> Hydroxypyruvate + Glycine (R00588, EC 2.6.1.45). Catalysed by alanine-glyoxylate transaminase / serine-glyoxylate transaminase / serine-pyruvate transaminase: HGD76_19005.
(8) Hydroxypyruvate <=> D-Glycerate. Reaction R01388 or R01392. No gene is listed for this step.
(9) D-Glycerate <=> 3-Phospho-D-glycerate. ATP + D-Glycerate <=> ADP + 3-Phospho-D-glycerate (R01514, EC 2.7.1.31). Catalysed by D-glycerate 3-kinase: HGD76_17700.
(10) From the product of step 7: Glycine <=> Ammonia. Glycine + Tetrahydrofolate + NAD+ <=> 5,10-Methylenetetrahydrofolate + Ammonia + CO2 + NADH + H+ (R01221, EC 1.4.1.27). Catalysed by glycine cleavage system P protein (glycine dehydrogenase): gcvP (HGD76_16095); dihydrolipoyl dehydrogenase: lpdA (HGD76_08140); glycine cleavage system T protein (aminomethyltransferase): gcvT (HGD76_13665); glycine cleavage system H protein: gcvH (HGD76_13660).

[Shikimate pathway, phosphoenolpyruvate + erythrose-4P => chorismate (module M00022, partly present)]
(1) Phosphoenolpyruvate + D-Erythrose 4-phosphate <=> 2-Dehydro-3-deoxy-D-arabino-heptonate 7-phosphate. Phosphoenolpyruvate + D-Erythrose 4-phosphate + H2O <=> 2-Dehydro-3-deoxy-D-arabino-heptonate 7-phosphate + Orthophosphate (R01826, EC 2.5.1.54). Catalysed by 3-deoxy-7-phosphoheptulonate synthase: HGD76_11820; 3-deoxy-7-phosphoheptulonate synthase: aroF (HGD76_09570).
(2) 2-Dehydro-3-deoxy-D-arabino-heptonate 7-phosphate <=> 3-Dehydroquinate. 2-Dehydro-3-deoxy-D-arabino-heptonate 7-phosphate <=> 3-Dehydroquinate + Orthophosphate (R03083, EC 4.2.3.4). Catalysed by 3-dehydroquinate synthase: HGD76_17605.
(3) 3-Dehydroquinate <=> 3-Dehydroshikimate. 3-Dehydroquinate <=> 3-Dehydroshikimate + H2O (R03084, EC 4.2.1.10). Catalysed by 3-dehydroquinate dehydratase II: aroQ (HGD76_17295).
(4) 3-Dehydroshikimate <=> Shikimate. Reaction R02413. No gene is listed for this step.
(5) Shikimate <=> Shikimate 3-phosphate. ATP + Shikimate <=> ADP + Shikimate 3-phosphate (R02412, EC 2.7.1.71). Catalysed by shikimate kinase: HGD76_23085.
(6) Shikimate 3-phosphate <=> 5-O-(1-Carboxyvinyl)-3-phosphoshikimate. Phosphoenolpyruvate + Shikimate 3-phosphate <=> Orthophosphate + 5-O-(1-Carboxyvinyl)-3-phosphoshikimate (R03460, EC 2.5.1.19). Catalysed by 3-phosphoshikimate 1-carboxyvinyltransferase: aroA (HGD76_22330).
(7) 5-O-(1-Carboxyvinyl)-3-phosphoshikimate <=> Chorismate. 5-O-(1-Carboxyvinyl)-3-phosphoshikimate <=> Chorismate + Orthophosphate (R01714, EC 4.2.3.5). Catalysed by chorismate synthase: aroC (HGD76_12605).

[Ornithine-ammonia cycle (module M00978, partly present)]
(1) Ammonia <=> L-Glutamine. ATP + L-Glutamate + Ammonia <=> ADP + Orthophosphate + L-Glutamine (R00253, EC 6.3.1.2). Catalysed by glutamine synthetase: glnA (HGD76_19250).
(2) L-Glutamine <=> Carbamoyl phosphate. 2 ATP + L-Glutamine + HCO3- + H2O <=> 2 ADP + Orthophosphate + L-Glutamate + Carbamoyl phosphate (R00575, EC 6.3.5.5). Catalysed by carbamoyl-phosphate synthase large subunit: carB (HGD76_08005); carbamoyl-phosphate synthase small subunit: carA (HGD76_04800).
(3) Carbamoyl phosphate <=> L-Citrulline. Carbamoyl phosphate + L-Ornithine <=> Orthophosphate + L-Citrulline (R01398, EC 2.1.3.3). Catalysed by ornithine carbamoyltransferase: argF (HGD76_09685).
(4) L-Citrulline <=> N-(L-Arginino)succinate. ATP + L-Citrulline + L-Aspartate <=> AMP + Diphosphate + N-(L-Arginino)succinate (R01954, EC 6.3.4.5). Catalysed by argininosuccinate synthase: HGD76_20210.
(5) N-(L-Arginino)succinate <=> L-Arginine. N-(L-Arginino)succinate <=> Fumarate + L-Arginine (R01086, EC 4.3.2.1). Catalysed by argininosuccinate lyase: argH (HGD76_13545).
(6) L-Arginine <=> CO2 + Ammonia. Reaction R13308. No gene is listed for this step.

[Phenylalanine biosynthesis, chorismate => phenylpyruvate => phenylalanine (module M00024, partly present)]
(1) Chorismate <=> Prephenate (R01715, EC 5.4.99.5). Catalysed by chorismate mutase: aroH (HGD76_05295).
(2) Prephenate <=> Phenylpyruvate. Prephenate <=> Phenylpyruvate + H2O + CO2 (R01373, EC 4.2.1.51). Catalysed by prephenate dehydratase: pheA (HGD76_05510).
(3) Phenylpyruvate <=> L-Phenylalanine. L-Phenylalanine + 2-Oxoglutarate <=> Phenylpyruvate + L-Glutamate (R00694, EC 2.6.1.1, 2.6.1.9). Catalysed by aspartate aminotransferase: HGD76_12800; histidinol-phosphate aminotransferase: HGD76_00645.

[Trehalose biosynthesis, D-glucose-1P => trehalose (module M00565, partly present)]
(1) D-Glucose 1-phosphate <=> ADP-glucose. ATP + D-Glucose 1-phosphate <=> Diphosphate + ADP-glucose (R00948, EC 2.7.7.27). Catalysed by glucose-1-phosphate adenylyltransferase: HGD76_05230.
(2) ADP-glucose <=> Amylose. ADP-glucose + Amylose <=> ADP + Amylose (R02421, EC 2.4.1.21). Catalysed by starch synthase: glgA (HGD76_05045).
(3) Amylose <=> Starch (R02110, EC 2.4.1.18). Catalysed by 1,4-alpha-glucan branching enzyme: glgB (HGD76_08770); 1,4-alpha-glucan branching enzyme: HGD76_23885.
(4) Starch <=> Maltodextrin. Reaction R11261. No gene is listed for this step.
(5) Maltodextrin <=> 1-alpha-D-[(1->4)-alpha-D-Glucosyl](n-1)-alpha-D-glucopyranoside. Reaction R01824. No gene is listed for this step.
(6) 1-alpha-D-[(1->4)-alpha-D-Glucosyl](n-1)-alpha-D-glucopyranoside <=> alpha,alpha-Trehalose. Reaction R11256. No gene is listed for this step.

[Further reactions]
- Delta7-Avenasterol <=> 5-Dehydroavenasterol. Delta7-Avenasterol + 2 Ferrocytochrome b5 + Oxygen + 2 H+ <=> 5-Dehydroavenasterol + 2 Ferricytochrome b5 + 2 H2O (R07486, EC 1.14.19.20). Catalysed by Delta7-sterol 5-desaturase: HGD76_15975.
- Episterol <=> 5-Dehydroepisterol. Episterol + 2 Ferrocytochrome b5 + Oxygen + 2 H+ <=> 5-Dehydroepisterol + 2 Ferricytochrome b5 + 2 H2O (R07491, EC 1.14.19.20). Catalysed by Delta7-sterol 5-desaturase: HGD76_15975.
- trans,trans-Farnesyl diphosphate <=> Presqualene diphosphate. 2 trans,trans-Farnesyl diphosphate <=> Diphosphate + Presqualene diphosphate (R00702, EC 2.5.1.21). Catalysed by farnesyl-diphosphate farnesyltransferase: HGD76_23310.
- Presqualene diphosphate <=> Squalene. Presqualene diphosphate + NADPH + H+ <=> Diphosphate + Squalene + NADP+ (R02872, EC 2.5.1.21). Catalysed by farnesyl-diphosphate farnesyltransferase: HGD76_23310.
- trans-Anhydromevalonate 5-phosphate <=> Isopentenyl phosphate. trans-Anhydromevalonate 5-phosphate <=> Isopentenyl phosphate + CO2 (R12895, EC 4.1.1.126). Catalysed by flavin prenyltransferase: HGD76_23095.
- Chorismate <=> 4-Hydroxybenzoate. 4-Hydroxybenzoate + Pyruvate <=> Chorismate (R01302, EC 4.1.3.40). Catalysed by chorismate lyase: HGD76_15600.
- 4-Hydroxybenzoate + all-trans-Polyprenyl diphosphate <=> 4-Hydroxy-3-polyprenylbenzoate. all-trans-Polyprenyl diphosphate + 4-Hydroxybenzoate <=> 4-Hydroxy-3-polyprenylbenzoate + Diphosphate (R05000, EC 2.5.1.39). Catalysed by 4-hydroxybenzoate polyprenyltransferase: HGD76_18380.
- 4-Hydroxy-3-polyprenylbenzoate <=> 2-Polyprenylphenol. 2-Polyprenylphenol + CO2 <=> 4-Hydroxy-3-polyprenylbenzoate (R04985, EC 4.1.1.98). Catalysed by 4-hydroxy-3-polyprenylbenzoate decarboxylase: HGD76_23175; flavin prenyltransferase: HGD76_23095.
- 2-Polyprenyl-6-methoxyphenol <=> 2-Methoxy-6-all-trans-polyprenyl-1,4-benzoquinol. 2-Polyprenyl-6-methoxyphenol + Oxygen <=> 2-Methoxy-6-all-trans-polyprenyl-1,4-benzoquinol + H2O (R12658, EC 1.14.13.-). Catalysed by 2-octaprenyl-6-methoxyphenol hydroxylase: HGD76_06140.
- D-Fructose 6-phosphate <=> D-Mannose 6-phosphate. D-Mannose 6-phosphate <=> D-Fructose 6-phosphate (R00772, EC 5.3.1.8). Catalysed by mannose-6-phosphate isomerase: HGD76_03825.
- D-Mannose 6-phosphate <=> D-Mannose 1-phosphate (R01818, EC 5.4.2.8). Catalysed by mannose-1-phosphate guanylyltransferase / phosphomannomutase: HGD76_13065.
- D-Mannose 1-phosphate <=> GDP-mannose. GTP + D-Mannose 1-phosphate <=> Diphosphate + GDP-mannose (R00885, EC 2.7.7.13). Catalysed by mannose-1-phosphate guanylyltransferase: HGD76_16895; mannose-1-phosphate guanylyltransferase: HGD76_24410; mannose-1-phosphate guanylyltransferase / phosphomannomutase: HGD76_13065.
- Uroporphyrinogen III <=> Precorrin 2. 2 S-Adenosyl-L-methionine + Uroporphyrinogen III <=> 2 S-Adenosyl-L-homocysteine + Precorrin 2 (R03194, EC 2.1.1.107). Catalysed by uroporphyrin-III C-methyltransferase: cobA (HGD76_14785), cobA (HGD76_19405).
- Anthraniloyl-CoA <=> 2-Methylquinolin-4-ol. Anthraniloyl-CoA + 2 Malonyl-CoA <=> 2-Methylquinolin-4-ol + 3 CO2 + 3 CoA (R12049, EC 2.3.1.-). Catalysed by acyl carrier protein: acpP (HGD76_05960).
- Indoleglycerol phosphate <=> Indole. Indoleglycerol phosphate <=> Indole + D-Glyceraldehyde 3-phosphate (R02340, EC 4.2.1.20). Catalysed by tryptophan synthase alpha chain: trpA; tryptophan synthase beta chain: trpB.
- L-Methionine <=> S-Adenosyl-L-methionine. Orthophosphate + Diphosphate + S-Adenosyl-L-methionine <=> ATP + L-Methionine + H2O (R00177, EC 2.5.1.6). Catalysed by S-adenosylmethionine synthetase: HGD76_16410.
- 3-[(4R)-4-Hydroxycyclohexa-1,5-dien-1-yl]-2-oxopropanoate <=> 3-[(1E,4R)-4-Hydroxycyclohex-2-en-1-ylidene]-2-oxopropanoate (R11065, EC 5.3.3.19). Catalysed by 3-[(4R)-4-hydroxycyclohexa-1,5-dien-1-yl]-2-oxopropanoate isomerase: HGD76_14695.
- Acetyl-CoA + Oxaloacetate <=> Citrate. Citrate + CoA <=> Acetyl-CoA + H2O + Oxaloacetate (R00351, EC 2.3.3.5). Catalysed by 2-methylcitrate synthase: HGD76_13750.
- Citrate <=> cis-Aconitate. Citrate <=> cis-Aconitate + H2O (R01325, EC 4.2.1.3). Catalysed by aconitate hydratase 2 / 2-methylisocitrate dehydratase: acnB (HGD76_14605).
- cis-Aconitate <=> Isocitrate. Isocitrate <=> cis-Aconitate + H2O (R01900, EC 4.2.1.3). Catalysed by aconitate hydratase 2 / 2-methylisocitrate dehydratase: acnB.
- Aminopyrrolnitrin <=> Pyrrolnitrin. Aminopyrrolnitrin + 2 NADPH + 2 Oxygen + 2 H+ <=> Pyrrolnitrin + 2 NADP+ + 2 H2O (R11107, EC 1.14.13.-). Catalysed by aminopyrrolnitrin oxygenase: HGD76_05350.
- L-Arogenate <=> L-Tyrosine. L-Arogenate + NADP+ <=> L-Tyrosine + CO2 + NADPH + H+ (R00733, EC 1.3.1.78). Catalysed by arogenate dehydrogenase (NADP+): HGD76_22110.
- Kanosamine 6-phosphate <=> Kanosamine. Kanosamine 6-phosphate + H2O <=> Kanosamine + Orthophosphate (R10547, EC 3.1.3.92). Catalysed by kanosamine-6-phosphate phosphatase: HGD76_03920.
- L-Arogenate <=> L-Phenylalanine. L-Arogenate <=> L-Phenylalanine + H2O + CO2 (R00691, EC 4.2.1.51). Catalysed by prephenate dehydratase: pheA.
- L-Histidine => Hercynine. L-Histidine + 3 S-Adenosyl-L-methionine + H+ <=> Hercynine + 3 S-Adenosyl-L-homocysteine (R01169, EC 2.1.1.44). Catalysed by L-histidine Nalpha-methyltransferase: egtD (HGD76_19445).
- trans,trans-Farnesyl diphosphate <=> di-trans,poly-cis-Undecaprenyl diphosphate. trans,trans-Farnesyl diphosphate + 8 Isopentenyl diphosphate <=> di-trans,poly-cis-Undecaprenyl diphosphate + 8 Diphosphate (R06447, EC 2.5.1.31). Catalysed by undecaprenyl diphosphate synthase: HGD76_21555.
- Acyl-carrier protein + Malonyl-CoA <=> Malonyl-[acyl-carrier protein]. Malonyl-CoA + Acyl-carrier protein <=> CoA + Malonyl-[acyl-carrier protein] (R01626, EC 2.3.1.39). Catalysed by [acyl-carrier-protein] S-malonyltransferase: fabD (HGD76_04275).
- Acetyl-CoA <=> Malonyl-CoA. ATP + Acetyl-CoA + HCO3- <=> ADP + Orthophosphate + Malonyl-CoA (R00742, EC 6.4.1.2). Catalysed by acetyl-CoA carboxylase, biotin carboxylase subunit: accC (HGD76_15610); acetyl-CoA carboxylase carboxyl transferase subunit alpha: HGD76_06320; acetyl-CoA carboxylase carboxyl transferase subunit beta: HGD76_10910; acetyl-CoA carboxylase biotin carboxyl carrier protein: accB (HGD76_15495).
- Acetaldehyde <=> Acetate. Acetaldehyde + NAD+ + H2O <=> Acetate + NADH + H+ (R00710, EC 1.2.1.3). Catalysed by aldehyde dehydrogenase (NAD+): HGD76_22405.
- Acetate <=> Acetyl-CoA. ATP + Acetate + CoA <=> AMP + Diphosphate + Acetyl-CoA (R00235, EC 6.2.1.1). Catalysed by acetyl-CoA synthetase: acs (HGD76_15400).
- Malonyl-CoA <=> Dodecanoyl-[acyl-carrier protein]. Malonyl-CoA + Acetyl-CoA <=> Dodecanoyl-[acyl-carrier protein] (R11671). Catalysed by 3-oxoacyl-[acyl-carrier protein] reductase: HGD76_03925, fabG (HGD76_19315); enoyl-[acyl-carrier protein] reductase I: fabI (HGD76_07810); [acyl-carrier-protein] S-malonyltransferase: fabD.
- L-Aspartate <=> Oxaloacetate. L-Aspartate + 2-Oxoglutarate <=> Oxaloacetate + L-Glutamate (R00355, EC 2.6.1.1). Catalysed by aspartate aminotransferase: HGD76_12800.
- Pyruvate <=> Phosphoenolpyruvate. ATP + Pyruvate + H2O <=> AMP + Phosphoenolpyruvate + Orthophosphate (R00199, EC 2.7.9.2). Catalysed by pyruvate, water dikinase: ppsA (HGD76_13345), HGD76_18740, HGD76_23075.
- Pyruvate <=> Phosphoenolpyruvate. ATP + Pyruvate <=> ADP + Phosphoenolpyruvate (R00200, EC 2.7.1.40). Catalysed by pyruvate kinase: pyk (HGD76_05265), HGD76_13355, pyk (HGD76_22725).
- Pyruvate <=> Acetyl-CoA. Pyruvate + CoA + NAD+ <=> Acetyl-CoA + CO2 + NADH + H+ (R00209, EC 1.2.1.104). Catalysed by pyruvate dehydrogenase E1 component subunit alpha: pdhA (HGD76_16795); pyruvate dehydrogenase E1 component subunit beta: HGD76_18795; dihydrolipoyl dehydrogenase: lpdA; pyruvate dehydrogenase E2 component (dihydrolipoyllysine-residue acetyltransferase): HGD76_21620.
- Pyruvate <=> Acetyl-CoA. 2 Reduced ferredoxin + Acetyl-CoA + CO2 + 2 H+ <=> 2 Oxidized ferredoxin + Pyruvate + CoA (R01196, EC 1.2.7.1). Catalysed by pyruvate-ferredoxin/flavodoxin oxidoreductase: nifJ (HGD76_13395), nifJ (HGD76_17935).
- 4-Coumarate <=> 4-Hydroxystyrene. 4-Coumarate <=> 4-Hydroxystyrene + CO2 (R02952, EC 4.1.1.102). Catalysed by flavin prenyltransferase: HGD76_23095.
- Dopamine <=> 3,4-Dihydroxyphenylacetaldehyde. Dopamine + H2O + Oxygen <=> 3,4-Dihydroxyphenylacetaldehyde + Ammonia + Hydrogen peroxide (R04300, EC 1.4.3.21). Catalysed by primary-amine oxidase: HGD76_23610.
- (S)-4-Hydroxymandelate <=> 4-Hydroxyphenylglyoxylate. (S)-4-Hydroxymandelate + Oxygen <=> 4-Hydroxyphenylglyoxylate + Hydrogen peroxide (R06633, EC 1.1.3.46). Catalysed by 4-hydroxymandelate oxidase: HGD76_08665.
- L-Tyrosine <=> 3-(4-Hydroxyphenyl)pyruvate. L-Tyrosine + 2-Oxoglutarate <=> 3-(4-Hydroxyphenyl)pyruvate + L-Glutamate (R00734, EC 2.6.1.1, 2.6.1.9). Catalysed by aspartate aminotransferase: HGD76_12800; histidinol-phosphate aminotransferase: HGD76_00645.
- Geranylgeranyl diphosphate <=> Phytyl diphosphate. Geranylgeranyl diphosphate + 3 H+ + 3 NADPH <=> Phytyl diphosphate + 3 NADP+ (R02063, EC 1.3.1.83). Catalysed by geranylgeranyl diphosphate/geranylgeranyl-bacteriochlorophyllide a reductase: chlP (HGD76_23605).
- Geranylgeranyl diphosphate <=> all-trans-Nonaprenyl diphosphate. Geranylgeranyl diphosphate + 5 Isopentenyl diphosphate <=> all-trans-Nonaprenyl diphosphate + 5 Diphosphate (R09251, EC 2.5.1.85). Catalysed by all-trans-nonaprenyl-diphosphate synthase: sds (HGD76_22675).
- Dimethylallyl diphosphate <=> tRNA containing 6-isopentenyladenosine. Dimethylallyl diphosphate + tRNA adenine <=> Diphosphate + tRNA containing 6-isopentenyladenosine (R01122, EC 2.5.1.75). Catalysed by tRNA dimethylallyltransferase: miaA (HGD76_21130).
- Dimethylallyl diphosphate <=> 1-Hydroxy-2-methyl-2-butenyl 4-diphosphate. Dimethylallyl diphosphate + 2 Oxidized ferredoxin + H2O <=> 1-Hydroxy-2-methyl-2-butenyl 4-diphosphate + 2 Reduced ferredoxin + 2 H+ (R08210, EC 1.17.7.4). Catalysed by 4-hydroxy-3-methylbut-2-en-1-yl diphosphate reductase: HGD76_09835.
- L-Valine <=> 3-Methyl-2-oxobutanoic acid. L-Valine + Pyruvate <=> 3-Methyl-2-oxobutanoic acid + L-Alanine (R01215, EC 2.6.1.66). Catalysed by valine--pyruvate aminotransferase: HGD76_08925.
- 2-Oxoglutarate <=> Succinyl-CoA. 2-Oxoglutarate + CoA + NAD+ <=> Succinyl-CoA + CO2 + NADH + H+ (R08549, EC 1.2.1.105). Catalysed by dihydrolipoyl dehydrogenase: lpdA.
- L-Glutamate <=> L-Glutamyl 5-phosphate. ATP + L-Glutamate <=> ADP + L-Glutamyl 5-phosphate (R00239, EC 2.7.2.11). Catalysed by glutamate 5-kinase: proB (HGD76_09215).
- L-Glutamate <=> N-Acetyl-L-glutamate. Acetyl-CoA + L-Glutamate <=> CoA + N-Acetyl-L-glutamate (R00259, EC 2.3.1.1). Catalysed by glutamate N-acetyltransferase / amino-acid N-acetyltransferase: argJ (HGD76_19280).
- N-Acetyl-L-glutamate <=> N-Acetyl-L-glutamate 5-phosphate. ATP + N-Acetyl-L-glutamate <=> ADP + N-Acetyl-L-glutamate 5-phosphate (R02649, EC 2.7.2.8). Catalysed by acetylglutamate kinase: argB (HGD76_02795).
- Uroporphyrinogen I <=> Coproporphyrinogen I. Uroporphyrinogen I <=> Coproporphyrinogen I + 4 CO2 (R04972, EC 4.1.1.37). Catalysed by uroporphyrinogen decarboxylase: HGD76_01595.
- Protoporphyrin <=> Magnesium protoporphyrin. ATP + Protoporphyrin + Magnesium cation + H2O <=> ADP + Orthophosphate + Magnesium protoporphyrin + 2 H+ (R03877, EC 6.6.1.1). Catalysed by magnesium chelatase subunit H: HGD76_11985, bchH (HGD76_20880); magnesium chelatase subunit D: bchD (HGD76_22750); magnesium chelatase subunit I: bchI (HGD76_12985).
- Magnesium protoporphyrin <=> Magnesium protoporphyrin monomethyl ester. S-Adenosyl-L-methionine + Magnesium protoporphyrin <=> S-Adenosyl-L-homocysteine + Magnesium protoporphyrin monomethyl ester (R04237, EC 2.1.1.11). Catalysed by magnesium-protoporphyrin O-methyltransferase: HGD76_02740.
- Magnesium protoporphyrin monomethyl ester <=> 13(1)-Hydroxy-magnesium-protoporphyrin IX 13-monomethyl ester. Magnesium protoporphyrin monomethyl ester + NADPH + H+ + Oxygen <=> 13(1)-Hydroxy-magnesium-protoporphyrin IX 13-monomethyl ester + NADP+ + H2O (R06265, EC 1.14.13.81). Catalysed by magnesium-protoporphyrin IX monomethyl ester (oxidative) cyclase: acsF (HGD76_05435), acsF (HGD76_06245).
- 13(1)-Hydroxy-magnesium-protoporphyrin IX 13-monomethyl ester <=> 13(1)-Oxo-magnesium-protoporphyrin IX 13-monomethyl ester. 13(1)-Hydroxy-magnesium-protoporphyrin IX 13-monomethyl ester + NADPH + H+ + Oxygen <=> 13(1)-Oxo-magnesium-protoporphyrin IX 13-monomethyl ester + NADP+ + 2 H2O (R06266, EC 1.14.13.81). Catalysed by magnesium-protoporphyrin IX monomethyl ester (oxidative) cyclase: acsF.
- 13(1)-Oxo-magnesium-protoporphyrin IX 13-monomethyl ester <=> Divinylprotochlorophyllide. 13(1)-Oxo-magnesium-protoporphyrin IX 13-monomethyl ester + NADPH + H+ + Oxygen <=> Divinylprotochlorophyllide + NADP+ + 2 H2O (R06267, EC 1.14.13.81). Catalysed by magnesium-protoporphyrin IX monomethyl ester (oxidative) cyclase: acsF.
- Biliverdin <=> (3Z)-Phycocyanobilin. Biliverdin + 4 Reduced ferredoxin <=> (3Z)-Phycocyanobilin + 4 Oxidized ferredoxin (R05817, EC 1.3.7.5). Catalysed by phycocyanobilin:ferredoxin oxidoreductase: HGD76_15180.
- Heme <=> Heme O. Heme + H2O + trans,trans-Farnesyl diphosphate <=> Heme O + Diphosphate (R07411, EC 2.5.1.141). Catalysed by heme o synthase: HGD76_23875.
- Heme O <=> Heme A. Heme O + H2O + 2 Acceptor <=> Heme A + 2 Reduced acceptor (R07412, EC 1.17.99.9). Catalysed by heme a synthase: HGD76_23870.
- Heme <=> Biliverdin. Heme + 6 Reduced ferredoxin + 3 Oxygen + 6 H+ <=> Biliverdin + Fe2+ + CO + 6 Oxidized ferredoxin + 3 H2O (R11579, EC 1.14.15.20). Catalysed by heme oxygenase (biliverdin-producing, ferredoxin): HGD76_06250, HGD76_20950.
- Heme <=> Biliverdin-IX-delta. Heme + 3 Reduced acceptor + 3 Oxygen <=> Biliverdin-IX-delta + CO + Fe2+ + 3 Acceptor + 3 H2O (R11816, EC 1.14.99.58). Catalysed by heme oxygenase (biliverdin-IX-beta and delta-forming): HGD76_05080.
- 3-Phospho-D-glycerate <=> 3-Phospho-D-glyceroyl phosphate. ATP + 3-Phospho-D-glycerate <=> ADP + 3-Phospho-D-glyceroyl phosphate (R01512, EC 2.7.2.3). Catalysed by phosphoglycerate kinase: HGD76_18460.
- 3-Phospho-D-glycerate <=> 3-Phosphonooxypyruvate. 3-Phospho-D-glycerate + NAD+ <=> 3-Phosphonooxypyruvate + NADH + H+ (R01513, EC 1.1.1.95). Catalysed by D-3-phosphoglycerate dehydrogenase / 2-oxoglutarate reductase: HGD76_14115.
- L-Serine <=> Pyruvate. L-Serine <=> Pyruvate + Ammonia (R00220, EC 4.3.1.19). Catalysed by threonine dehydratase: ilvA (HGD76_20300).
- L-Homocysteine <=> L-Methionine. 5-Methyltetrahydrofolate + L-Homocysteine <=> Tetrahydrofolate + L-Methionine (R00946, EC 2.1.1.13). Catalysed by 5-methyltetrahydrofolate--homocysteine methyltransferase: metH (HGD76_21435).
- 2-(2'-Methylthio)ethylmalic acid <=> 3-(2'-Methylthio)ethylmalic acid (R08620, EC 4.2.1.170). Catalysed by 3-isopropylmalate/(R)-2-methylmalate dehydratase large subunit: leuC.
